ecModel_batch (SysBioChalmers/EnzymeConstrained_humanModels): C5-branched dibasic acid metabolism
Organism: Homo sapiens
24 reactions and 3 genes.

1. (arm)
   CoA + GTP + itaconate → pmet_HMR_8662  (mitochondria)
   Genes: (SUCLG1 and SUCLG2) or (SUCLA2 and SUCLG1)

2. (No1)
   pmet_HMR_8662 [mitochondria] + 1.6947e-05 prot_P53597 [extracellular] + 1.6947e-05 prot_Q96I99 [extracellular] → GDP [mitochondria] + itaconyl-CoA [mitochondria] + Pi [mitochondria]
   Genes: SUCLG1 and SUCLG2

3. (arm)
   ADP + itaconyl-CoA + Pi → pmet_HMR_8663  (mitochondria)
   Genes: (SUCLG1 and SUCLG2) or (SUCLA2 and SUCLG1)

4. (No1)
   1.6947e-05 prot_P53597 [extracellular] + 1.6947e-05 prot_Q96I99 [extracellular] + pmet_HMR_8663 [mitochondria] → ATP [mitochondria] + CoA [mitochondria] + itaconate [mitochondria]
   Genes: SUCLG1 and SUCLG2

5. (reversible) (arm)
   ATP + CoA + itaconate → pmet_HMR_8663_REV  (mitochondria)
   Genes: (SUCLG1 and SUCLG2) or (SUCLA2 and SUCLG1)

6. (reversible) (No1)
   1.6947e-05 prot_P53597 [extracellular] + 1.6947e-05 prot_Q96I99 [extracellular] + pmet_HMR_8663_REV [mitochondria] → ADP [mitochondria] + itaconyl-CoA [mitochondria] + Pi [mitochondria]
   Genes: SUCLG1 and SUCLG2

7. (reversible) (arm)
   GDP + itaconyl-CoA + Pi → pmet_HMR_8662_REV  (mitochondria)
   Genes: (SUCLG1 and SUCLG2) or (SUCLA2 and SUCLG1)

8. (reversible) (No1)
   1.6947e-05 prot_P53597 [extracellular] + 1.6947e-05 prot_Q96I99 [extracellular] + pmet_HMR_8662_REV [mitochondria] → CoA [mitochondria] + GTP [mitochondria] + itaconate [mitochondria]
   Genes: SUCLG1 and SUCLG2

9. (reversible) (No2)
   9.9206e-07 prot_P53597 [extracellular] + 9.9206e-07 prot_Q9P2R7 [extracellular] + pmet_HMR_8662_REV [mitochondria] → CoA [mitochondria] + GTP [mitochondria] + itaconate [mitochondria]
   Genes: SUCLA2 and SUCLG1

10. (reversible) (No2)
   4.7241e-06 prot_P53597 [extracellular] + 4.7241e-06 prot_Q9P2R7 [extracellular] + pmet_HMR_8663_REV [mitochondria] → ADP [mitochondria] + itaconyl-CoA [mitochondria] + Pi [mitochondria]
   Genes: SUCLA2 and SUCLG1

11. (No2)
   1.2626e-05 prot_P53597 [extracellular] + 1.2626e-05 prot_Q9P2R7 [extracellular] + pmet_HMR_8663 [mitochondria] → ATP [mitochondria] + CoA [mitochondria] + itaconate [mitochondria]
   Genes: SUCLA2 and SUCLG1

12. (No2)
   pmet_HMR_8662 [mitochondria] + 6.8927e-06 prot_P53597 [extracellular] + 6.8927e-06 prot_Q9P2R7 [extracellular] → GDP [mitochondria] + itaconyl-CoA [mitochondria] + Pi [mitochondria]
   Genes: SUCLA2 and SUCLG1

13. (arm)
   ADP + mesaconyl-CoA + Pi → pmet_HMR_8667  (mitochondria)
   Genes: (SUCLG1 and SUCLG2) or (SUCLA2 and SUCLG1)

14. (No1)
   1.6947e-05 prot_P53597 [extracellular] + 1.6947e-05 prot_Q96I99 [extracellular] + pmet_HMR_8667 [mitochondria] → ATP [mitochondria] + CoA [mitochondria] + mesaconate [mitochondria]
   Genes: SUCLG1 and SUCLG2

15. (arm)
   CoA + GTP + mesaconate → pmet_HMR_8668  (mitochondria)
   Genes: (SUCLG1 and SUCLG2) or (SUCLA2 and SUCLG1)

16. (No1)
   1.6947e-05 prot_P53597 [extracellular] + 1.6947e-05 prot_Q96I99 [extracellular] + pmet_HMR_8668 [mitochondria] → GDP [mitochondria] + mesaconyl-CoA [mitochondria] + Pi [mitochondria]
   Genes: SUCLG1 and SUCLG2

17. (reversible) (arm)
   GDP + mesaconyl-CoA + Pi → pmet_HMR_8668_REV  (mitochondria)
   Genes: (SUCLG1 and SUCLG2) or (SUCLA2 and SUCLG1)

18. (reversible) (No1)
   1.6947e-05 prot_P53597 [extracellular] + 1.6947e-05 prot_Q96I99 [extracellular] + pmet_HMR_8668_REV [mitochondria] → CoA [mitochondria] + GTP [mitochondria] + mesaconate [mitochondria]
   Genes: SUCLG1 and SUCLG2

19. (reversible) (arm)
   ATP + CoA + mesaconate → pmet_HMR_8667_REV  (mitochondria)
   Genes: (SUCLG1 and SUCLG2) or (SUCLA2 and SUCLG1)

20. (reversible) (No1)
   1.6947e-05 prot_P53597 [extracellular] + 1.6947e-05 prot_Q96I99 [extracellular] + pmet_HMR_8667_REV [mitochondria] → ADP [mitochondria] + mesaconyl-CoA [mitochondria] + Pi [mitochondria]
   Genes: SUCLG1 and SUCLG2

21. (reversible) (No2)
   4.7241e-06 prot_P53597 [extracellular] + 4.7241e-06 prot_Q9P2R7 [extracellular] + pmet_HMR_8667_REV [mitochondria] → ADP [mitochondria] + mesaconyl-CoA [mitochondria] + Pi [mitochondria]
   Genes: SUCLA2 and SUCLG1

22. (reversible) (No2)
   9.9206e-07 prot_P53597 [extracellular] + 9.9206e-07 prot_Q9P2R7 [extracellular] + pmet_HMR_8668_REV [mitochondria] → CoA [mitochondria] + GTP [mitochondria] + mesaconate [mitochondria]
   Genes: SUCLA2 and SUCLG1

23. (No2)
   6.8927e-06 prot_P53597 [extracellular] + 6.8927e-06 prot_Q9P2R7 [extracellular] + pmet_HMR_8668 [mitochondria] → GDP [mitochondria] + mesaconyl-CoA [mitochondria] + Pi [mitochondria]
   Genes: SUCLA2 and SUCLG1

24. (No2)
   1.2626e-05 prot_P53597 [extracellular] + 1.2626e-05 prot_Q9P2R7 [extracellular] + pmet_HMR_8667 [mitochondria] → ATP [mitochondria] + CoA [mitochondria] + mesaconate [mitochondria]
   Genes: SUCLA2 and SUCLG1

Genes: SUCLG1, SUCLG2, SUCLA2